One carbon pool by folate - Listeria monocytogenes SLCC2755 (serotype 1/2b)
KEGG pathway lmw00670
Organism: Listeria monocytogenes SLCC2755 (serotype 1/2b) (Prokaryotes > Bacteria > Bacilli > Listeria)
The steps and any description are KEGG's general ones. This genome's genes are matched to them by orthology.
Class: Metabolism > Metabolism of cofactors and vitamins

## C1-unit interconversion, prokaryotes (module M00140, complete in this genome)
1. Tetrahydrofolate <=> 5,10-Methylenetetrahydrofolate. 5,10-Methylenetetrahydrofolate + Glycine + H2O <=> Tetrahydrofolate + L-Serine (R00945, EC 2.1.2.1). Catalysed by glycine hydroxymethyltransferase: glyA (LMOSLCC2755_2545).
2. 5,10-Methylenetetrahydrofolate <=> 5,10-Methenyltetrahydrofolate. 5,10-Methylenetetrahydrofolate + NADP+ <=> 5,10-Methenyltetrahydrofolate + NADPH (R01220, EC 1.5.1.5). Catalysed by methylenetetrahydrofolate dehydrogenase (NADP+) / methenyltetrahydrofolate cyclohydrolase: folD (LMOSLCC2755_1362).
3. 5,10-Methenyltetrahydrofolate <=> 10-Formyltetrahydrofolate. 5,10-Methenyltetrahydrofolate + H2O <=> 10-Formyltetrahydrofolate + H+ (R01655, EC 3.5.4.9). Catalysed by methylenetetrahydrofolate dehydrogenase (NADP+) / methenyltetrahydrofolate cyclohydrolase: folD.
4. 10-Formyltetrahydrofolate <=> Tetrahydrofolate. Tetrahydrofolate + Formate + ATP <=> ADP + Orthophosphate + 10-Formyltetrahydrofolate (R00943, EC 6.3.4.3). Catalysed by formate--tetrahydrofolate ligase: fhs (LMOSLCC2755_1937).

## Further reactions
* 5-Methyltetrahydrofolate <=> Tetrahydrofolate. 5-Methyltetrahydrofolate + L-Homocysteine <=> Tetrahydrofolate + L-Methionine (R00946, EC 2.1.1.13). Catalysed by methionine synthase / methylenetetrahydrofolate reductase (NADH): LMOSLCC2755_1690.
* Tetrahydrofolate <=> 5,10-Methylenetetrahydrofolate. [Protein]-S8-aminomethyldihydrolipoyllysine + Tetrahydrofolate <=> Dihydrolipoylprotein + 5,10-Methylenetetrahydrofolate + Ammonia (R04125, EC 2.1.2.10). Catalysed by glycine cleavage system T protein (aminomethyltransferase): gcvT (LMOSLCC2755_1350).
* 5,10-Methylenetetrahydrofolate <=> Dihydrofolate. dUMP + 5,10-Methylenetetrahydrofolate <=> Dihydrofolate + dTMP (R02101, EC 2.1.1.45). Catalysed by thymidylate synthase: thyA (LMOSLCC2755_1935).
* Dihydrofolate <=> Tetrahydrofolate. Tetrahydrofolate + NAD+ <=> Dihydrofolate + NADH + H+ (R00936, EC 1.5.1.3). Catalysed by dihydrofolate reductase: folA (LMOSLCC2755_1934).
* Dihydrofolate <=> Tetrahydrofolate. Tetrahydrofolate + NADP+ <=> Dihydrofolate + NADPH + H+ (R00939, EC 1.5.1.3). Catalysed by dihydrofolate reductase: folA.
* 5,10-Methylenetetrahydrofolate => 5-Methyltetrahydrofolate. 5-Methyltetrahydrofolate + NAD+ <=> 5,10-Methylenetetrahydrofolate + NADH + H+ (R07168, EC 1.5.1.54). Catalysed by methionine synthase / methylenetetrahydrofolate reductase (NADH): LMOSLCC2755_1690.
* 5,10-Methenyltetrahydrofolate => Folinic acid. Folinic acid <=> 5,10-Methenyltetrahydrofolate + H2O (R02300, EC 2.1.2.10). Catalysed by glycine cleavage system T protein (aminomethyltransferase): gcvT.
* Folinic acid => 5,10-Methenyltetrahydrofolate. ATP + Folinic acid + H+ <=> ADP + Orthophosphate + 5,10-Methenyltetrahydrofolate (R02301, EC 6.3.3.2). Catalysed by 5-formyltetrahydrofolate cyclo-ligase: LMOSLCC2755_1338.
* 5,10-Methenyltetrahydrofolate => Tetrahydrofolate. 5'-Phosphoribosylglycinamide + 5,10-Methenyltetrahydrofolate + H2O <=> 5'-Phosphoribosyl-N-formylglycinamide + Tetrahydrofolate (R04326, EC 2.1.2.2). Catalysed by phosphoribosylglycinamide formyltransferase 1: purN (LMOSLCC2755_1824).
* 10-Formyltetrahydrofolate => Tetrahydrofolate. L-Methionyl-tRNA + 10-Formyltetrahydrofolate <=> Tetrahydrofolate + N-Formylmethionyl-tRNA (R03940, EC 2.1.2.9). Catalysed by methionyl-tRNA formyltransferase: fmt (LMOSLCC2755_1884).
* 10-Formyltetrahydrofolate <=> Tetrahydrofolate. 10-Formyltetrahydrofolate + 5'-Phosphoribosylglycinamide <=> Tetrahydrofolate + 5'-Phosphoribosyl-N-formylglycinamide (R04325, EC 2.1.2.2). Catalysed by phosphoribosylglycinamide formyltransferase 1: purN.
* 10-Formyltetrahydrofolate <=> Tetrahydrofolate. 10-Formyltetrahydrofolate + 1-(5'-Phosphoribosyl)-5-amino-4-imidazolecarboxamide <=> Tetrahydrofolate + 1-(5'-Phosphoribosyl)-5-formamido-4-imidazolecarboxamide (R04560, EC 2.1.2.3). Catalysed by phosphoribosylaminoimidazolecarboxamide formyltransferase / IMP cyclohydrolase: purH (LMOSLCC2755_1823).
* Folate => Tetrahydrofolate. Tetrahydrofolate + 2 NAD+ <=> Folate + 2 NADH + 2 H+ (R00937, EC 1.5.1.3). Catalysed by dihydrofolate reductase: folA.
* Folate => Tetrahydrofolate. Tetrahydrofolate + 2 NADP+ <=> Folate + 2 NADPH + 2 H+ (R00940, EC 1.5.1.3). Catalysed by dihydrofolate reductase: folA.
* Folate <=> Dihydrofolate. Dihydrofolate + NAD+ <=> Folate + NADH + H+ (R02235, EC 1.5.1.3). Catalysed by dihydrofolate reductase: folA.
* Folate <=> Dihydrofolate. Dihydrofolate + NADP+ <=> Folate + NADPH + H+ (R02236, EC 1.5.1.3). Catalysed by dihydrofolate reductase: folA.

## Modules complete in this genome
* C1-unit interconversion, prokaryotes (M00140)
* Glycine cleavage system (M00621)
